CHCC6086 (Chrats-Melkonian/mi_cheese): Butanoate metabolism
Organism: an organism or community that the file does not name
6 reactions and 3 genes.
The model file names no subsystems; reactions are grouped by the subsystem or pathway that their identifiers have in BiGG, VMH, KEGG or MetaCyc, so a group may be only a fragment of its pathway.

1. R R  butanediol dehydrogenase, EC 1.1.1.4
   Nicotinamide adenine dinucleotide + R R 2 3 Butanediol <-> H+ + Nicotinamide adenine dinucleotide - reduced + R Acetoin  (cytosol)
   Genes: CHCC6086_ID_27_17

2. Acetoin dehydrogenase, EC 1.1.1.303
   Nicotinamide adenine dinucleotide + R Acetoin -> H+ + Nicotinamide adenine dinucleotide - reduced + Diacetyl  (cytosol)
   Genes: CHCC6086_ID_27_16

3. Acetoin dehydrogenase
   Nicotinamide adenine dinucleotide phosphate + R Acetoin -> H+ + Nicotinamide adenine dinucleotide phosphate - reduced + Diacetyl  (cytosol)
   Genes: CHCC6086_ID_27_16

4. Butyrate kinase, EC 2.7.2.7
   ATP + Butyrate (n-C4:0) -> ADP + Butanoyl phosphate  (cytosol)

5. Phosphate butyryltransferase, EC 2.3.1.19
   Butanoyl-CoA + Phosphate <-> Coenzyme A + Butanoyl phosphate  (cytosol)
   Genes: CHCC6086_ID_19_68

6. HCO3 equilibration reaction, EC 4.2.1.1
   CO2 + H2O <-> H+ + Bicarbonate  (cytosol)
   Genes: none (spontaneous)

Genes: CHCC6086_ID_27_16, CHCC6086_ID_27_17, CHCC6086_ID_19_68